SRR9274610.asm1 (Gibbons-Lab/2021_microbiome_course_data): Phenylalanine, tyrosine and tryptophan biosynthesis
Organism: an organism or community that the file does not name
3 reactions and 4 genes.
The model file names no subsystems; reactions are grouped by the subsystem or pathway that their identifiers have in BiGG, VMH, KEGG or MetaCyc, so a group may be only a fragment of its pathway.

reaction | equation | compartment | EC | gene rule | PMID
ANS2: Anthranilate synthase 2 | Chorismate + Ammonium → Anthranilate + H2O + H+ + Pyruvate | cytosol | 4.1.3.27 | k141_106_72 or k141_106_73 or (k141_106_72 and k141_106_73) | -
AROH: L-Arogenate hydro-lyase | L-Arogenate → CO2 + H2O + L-Phenylalanine | cytosol | 4.2.1.51, 4.2.1.91 | k141_36_20 | -
QUIDHy: Quinate dehydrogenase  NADP | NADP+ + Quinate ⇌ 3-Dehydroquinate + H+ + NADPH | cytosol | - | k141_177_242 | -

Genes: k141_106_72, k141_106_73, k141_36_20, k141_177_242